242750.0 (lanl/friendlyNets), a genome-scale metabolic model of Hallella bergensis: subsystems with one or two reactions
The model file names no subsystems; reactions are grouped by the subsystem or pathway that their identifiers have in BiGG, VMH, KEGG or MetaCyc, so a group may be only a fragment of its pathway.

S-adenosyl-L-methionine cycle I
1. S-ribosylhomocysteine lyase, EC 4.4.1.21
   S-Ribosylhomocysteine -> Homocysteine + 4-5-dihydroxy-2-3-pentanedione  (cytosol)
   Genes: EFA44606.1

glycerol-3-phosphate to cytochrome bo oxidase electron transfer
1. sn-glycerol 3-phosphate:ubiquinone-8 oxidoreductase, EC 1.1.5.3, 1.1.99.5
   Glycerol-3-phosphate + Ubiquinone-8 -> Glycerone-phosphate + Ubiquinol-8  (cytosol)
   Genes: EFA44196.1 or (EFA44194.1 and EFA44195.1)
2. anaerobic glycerol-3-phosphate dehydrogenase, EC 1.1.5.3, 1.1.99.5
   2-Demethylmenaquinone 8 + Glycerol-3-phosphate -> Glycerone-phosphate + 2-Demethylmenaquinol 8  (cytosol)
   Genes: EFA44194.1 and EFA44195.1

Phenylalanine metabolism
1. 2-phenylacetamide amidohydrolase, EC 3.5.1.4
   2-Phenylacetamide + H2O + H+ <-> PACT + NH3  (cytosol)
   Genes: EFA43749.1
2. L-Phenylalanine:2-oxoglutarate aminotransferase, EC 2.6.1.1, 2.6.1.5, 2.6.1.57
   2-Oxoglutarate + L-Phenylalanine <-> L-Glutamate + Phenylpyruvate  (cytosol)
   Genes: EFA43289.1 or EFA44235.1 or EFA43289.1 or EFA43614.1

superpathway of (Kdo)2-lipid A biosynthesis
1. D-arabinose-5-phosphate aldose-ketose-isomerase, EC 5.3.1.13
   D-Arabinose5-phosphate <-> D-Ribulose5-phosphate  (cytosol)
   Genes: EFA43408.1

Taurine and hypotaurine metabolism
1. ATP:acetate phosphotransferase, EC 2.7.2.1, 2.7.2.15
   ATP + Acetate <-> Acetylphosphate + ADP  (cytosol)
   Genes: EFA42815.1
2. acetyl-CoA:phosphate acetyltransferase, EC 2.3.1.8
   Phosphate + Acetyl-CoA <-> CoA + Acetylphosphate  (cytosol)
   Genes: EFA42814.1

2-deoxy-D-glucose 6-phosphate degradation
1. 2-deoxy-D-gluconate 3-dehydrogenase, EC 1.1.1.125
   2-Deoxy-D-gluconate + NAD <-> 3-Dehydro-2-deoxy-D-gluconate + NADH + H+  (cytosol)
   Genes: EFA45246.1

L-lysine biosynthesis I
1. L-Aspartate-4-semialdehyde hydro-lyase (adding pyruvate and cyclizing), EC 4.2.1.52
   L-Aspartate4-semialdehyde + Pyruvate -> Dihydrodipicolinate + 2 H2O + H+  (cytosol)
   Genes: EFA43512.1

Carbon fixation in photosynthetic organisms
1. Sedoheptulose 1,7-bisphosphate D-glyceraldehyde-3-phosphate-lyase, EC 4.1.2.-, 4.1.2.13
   Sedoheptulose 1,7-bisphosphate <-> D-Erythrose4-phosphate + Glycerone-phosphate  (cytosol)
   Genes: EFA43276.1
2. D-Fructose 6-phosphate:D-glyceraldehyde-3-phosphate glycolaldehyde transferase, EC 2.2.1.1
   D-fructose-6-phosphate + Glyceraldehyde3-phosphate <-> D-Xylulose5-phosphate + D-Erythrose4-phosphate  (cytosol)
   Genes: EFA44723.1

Aminobenzoate degradation
1. Acylamide aminohydrolase, EC 3.5.1.4
   Benzamide + H2O -> Benzoate + NH3  (cytosol)
   Genes: EFA43749.1
2. 4-Nitrophenyl phosphate phosphohydrolase, EC 3.1.3.1, 3.1.3.2, 3.1.3.41
   4-Nitrophenyl phosphate + H2O -> PNP + Phosphate  (cytosol)
   Genes: EFA43457.1 or EFA44091.1

1,3-propanediol biosynthesis (engineered)
1. D-glucose transport in via proton symport
   D-Glucose [extracellular space] + H+ [extracellular space] <-> D-Glucose [cytosol] + H+ [cytosol]
   Genes: EFA43278.1 or EFA45439.1

Nitrogen metabolism
1. carbonate hydro-lyase (carbon-dioxide-forming), EC 4.2.1.1
   H+ + H2CO3 <-> H2O + CO2  (cytosol)
   Genes: EFA44063.1
2. carbamate hydro-lyase, EC 3.5.1.110, 4.2.1.104
   Carbamate + 2 H+ -> CO2 + NH3  (cytosol)

rubber biosynthesis
1. Farnesyl diphosphate:Isopentenyl diphosphate farnesyl cistransferase, EC 2.5.1.-
   Isopentenyldiphosphate + Farnesyldiphosphate -> trans,trans,cis-Geranylgeranyl diphosphate + PPi + H+  (cytosol)
   Genes: EFA45184.1

Glutathione metabolism
1. L-cysteinylglycine dipeptidase, EC 3.4.11.1, 3.4.11.2, 3.4.11.23
   Cys-Gly + H2O <-> Glycine + L-Cysteine  (cytosol)
   Genes: EFA44654.1 or EFA43154.1 or EFA44993.1 or EFA44993.1
2. Glutathione:hydrogen-peroxide oxidoreductase, EC 1.11.1.9
   2 GSH + H2O2 -> Oxidized glutathione + 2 H2O  (cytosol)
   Genes: EFA45545.1 or EFA43962.1

heterolactic fermentation
1. rxn11040, EC 1.1.1.343, 1.1.1.44
   6-Phospho-D-gluconate + NAD -> NADH + CO2 + D-Ribulose5-phosphate  (cytosol)
   Genes: EFA43427.1

ATP biosynthesis
1. F(1)-ATPase, EC 3.6.3.14, 7.1.2.2
   ADP [cytosol] + Phosphate [cytosol] + 4 H+ [extracellular space] <-> H2O [cytosol] + ATP [cytosol] + 3 H+ [cytosol]
   Genes: EFA44683.1 or EFA44682.1 or (EFA44685.1 and EFA44679.1 and EFA44687.1 and EFA44680.1 and EFA44686.1) or EFA44684.1
2. coupling factors (F0, F1 and CF1), EC 3.6.3.14, 7.1.2.2
   ADP [cytosol] + Phosphate [cytosol] + 4 H+ [extracellular space] -> H2O [cytosol] + ATP [cytosol] + 3 H+ [cytosol]

Tyrosine metabolism
1. 4-fumarylacetoacetate fumarylhydrolase, EC 3.7.1.2
   Acetoacetate + H+ + Fumarate <-> Fumarylacetoacetate + H2O  (cytosol)
   Genes: EFA45081.1

D-Alanine metabolism
1. alanine racemase, EC 5.1.1.1
   L-Alanine <-> D-Alanine  (cytosol)
   Genes: EFA44604.1
2. D-AlanineD-Alanine ligase (ADP-forming), EC 6.3.2.4
   ATP + 2 D-Alanine -> ADP + Phosphate + H+ + Ala-Ala  (cytosol)
   Genes: EFA44205.1

Pyruvate metabolism
1. (S)-Malate:NADP+ oxidoreductase(oxaloacetate-decarboxylating), EC 1.1.1.40
   NADP + L-Malate -> NADPH + CO2 + Pyruvate  (cytosol)
   Genes: EFA43279.1
2. ATP:pyruvate,phosphate phosphotransferase, EC 2.7.9.1
   ATP + Phosphate + Pyruvate -> PPi + AMP + Phosphoenolpyruvate + 2 H+  (cytosol)
   Genes: EFA44701.1

Sulfur metabolism
1. adenosine 3',5'-bisphosphate,sulfite:oxidized-thioredoxin oxidoreductase (3'-phosphoadenosine-5'-phosphosulfate -forming), EC 1.8.4.8
   3-phosphoadenylylsulfate + trdrd -> Adenosine 3-5-bisphosphate + H+ + Sulfite + trdox  (cytosol)
   Genes: EFA43363.1 or EFA44970.1
2. hydrogen-sulfide:NADP+ oxidoreductase, EC 1.8.1.2, 1.8.2.2
   3 NADPH + 3 H+ + Sulfite -> 3 H2O + 3 NADP + H2S  (cytosol)

aerobic respiration I (cytochrome c)
1. fumarate reductase complex (i.e. FRD, involved in anaerobic respiration, repressed in aerobic respiration), EC 1.3.5.1, 1.3.99.1
   Succinate + Ubiquinone-8 <-> Fumarate + Ubiquinol-8  (cytosol)
   Genes: EFA45340.1 or EFA45338.1 or EFA45339.1

beta-Alanine metabolism
1. L-aspartate 1-carboxy-lyase (beta-alanine-forming), EC 4.1.1.11, 4.1.1.15
   L-Aspartate + H+ -> beta-Alanine + CO2  (cytosol)
   Genes: EFA44010.1
2. (R)-Pantoate:beta-alanine ligase (AMP-forming), EC 6.3.2.1
   Pantoate + ATP + beta-Alanine -> PPi + AMP + 2 H+ + PAN  (cytosol)
   Genes: EFA44009.1

long-chain fatty acid activation
1. acyl-coenzyme A ligase, EC 6.2.1.3
   ocdca + ATP + CoA -> PPi + AMP + H+ + strcoa  (cytosol)
   Genes: EFA42938.1 or EFA44451.1
2. acyl-coenzyme A ligase, EC 6.2.1.3
   Myristic acid + ATP + CoA -> PPi + AMP + H+ + Myristoyl-CoA  (cytosol)
   Genes: EFA42938.1 or EFA44451.1

Styrene degradation
1. AMID5, EC 3.5.1.4
   Acrylamide + H2O -> Acrylate + NH3  (cytosol)
   Genes: EFA43749.1

trehalose biosynthesis I
1. UDPglucose:D-glucose-6-phosphate 1-alpha-D-glucosyltransferase, EC 2.4.1.15
   UDP-glucose + D-glucose-6-phosphate <-> UDP + Trehalose 6-phosphate  (cytosol)
   Genes: EFA43887.1

9-decynoate biosynthesis
1. acyl-[acyl-carrier-protein] synthetase  (n-C10:0), EC 6.2.1.20
   ATP + Decanoate + ACP -> PPi + AMP + H+ + Decanoyl-ACP  (cytosol)
   Genes: EFA45273.1

Tryptophan metabolism
1. Indole-3-acetamide amidohydrolase, EC 3.5.1.4
   Indole-3-acetamide + H2O -> Indoleacetate + NH3  (cytosol)
   Genes: EFA43749.1
2. rxn02989
   2-Amino-3-carboxymuconate semialdehyde -> H2O + Quinolinate  (cytosol)

sedoheptulose bisphosphate bypass
1. ATP:Sedoheptulose 7-phosphate 1-phosphotransferase, EC 2.7.1.11
   ATP + Sedoheptulose7-phosphate -> ADP + H+ + Sedoheptulose 1,7-bisphosphate  (cytosol)
   Genes: EFA44678.1

superpathway of purine nucleotides de novo biosynthesis II
1. glycinamide ribonucleotide transformylase, EC 2.1.2.-
   ATP + Formate + GAR -> ADP + Phosphate + H+ + N-Formyl-GAR  (cytosol)
   Genes: EFA44847.1

pentose phosphate pathway (oxidative branch) I
1. D-glucose-6-phosphate:NADP+ 1-oxidoreductase, EC 1.1.1.363, 1.1.1.49
   NADP + D-glucose-6-phosphate <-> NADPH + H+ + 6-phospho-D-glucono-1-5-lactone  (cytosol)
   Genes: EFA43428.1

Sphingolipid metabolism
1. Palmitoyl-CoA:L-serine C-palmitoyltransferase (decarboxylating), EC 2.3.1.50
   L-Serine + H+ + Palmitoyl-CoA -> 3-Dehydrosphinganine + CoA + CO2  (cytosol)
   Genes: EFA45512.1

superpathway of fucose and rhamnose degradation
1. RXN0-5306, EC 5.1.3.-, 5.1.3.32
   alpha-L-Rhamnose <-> beta-L-Rhamnose  (cytosol)
   Genes: EFA42764.1

thiamine diphosphate biosynthesis I (E. coli)
1. thiamin phosphate synthase, EC 2.5.1.3
   (2R,5Z)-4-methyl-5-[2-(phosphonatooxy)ethylidene]-2,5-dihydro-1,3-thiazole-2-carboxylate + 2 H+ + 4-Amino-2-methyl-5-diphosphomethylpyrimidine -> CO2 + PPi + Thiamine phosphate  (cytosol)
   Genes: EFA43905.1

pyruvate fermentation to acetate and lactate I
1. pyruvate:NAD+ 2-oxidoreductase (CoA-acetylating), EC 1.2.1.-, 1.2.1.M10, 1.2.4.1
   NAD + CoA + Pyruvate -> NADH + CO2 + Acetyl-CoA  (cytosol)
   Genes: EFA44753.1

methylerythritol phosphate pathway I
1. rxn43581_c0, EC 1.17.7.3
   Oxidized-flavodoxins + H2O + 1-Hydroxy-2-methyl-2-butenyl 4-diphosphate <-> Reduced-flavodoxins + 2 H+ + 2-C-methyl-D-erythritol2-4-cyclodiphosphate  (cytosol)
   Genes: EFA45265.1

glycogen degradation I
1. maltodextrin phosphorylase, EC 2.4.1.1
   Phosphate + Maltotetraose -> Glucose-1-phosphate + Amylotriose  (cytosol)
   Genes: EFA45521.1

Lysine degradation
1. 6-Amino-2-oxohexanoate cyclation
   2-Oxo-6-aminocaproate -> delta1-Piperideine-2-carboxylate + H2O + H+  (cytosol)

L-lysine degradation VII
1. RXN-8243
   H2O2 + 2-Oxo-6-aminocaproate -> 5-Aminopentanoate + H2O + CO2  (cytosol)

Lipid A-core biosynthesis (E. coli K-12)
1. heptosyltransferase I (LPS core synthesis), EC 2.4.-.-
   kdo2-lipid a + ADP-L-glycero-D-manno-heptose + 3 H+ -> heptosyl-kdo2-lipidA + ADP  (cytosol)
2. heptosyltransferase II (LPS core synthesis), EC 2.-.-.-
   ADP-L-glycero-D-manno-heptose + heptosyl-kdo2-lipidA -> ADP + heptosyl-heptosyl-kdo2-lipidA  (cytosol)